# Valine, leucine and isoleucine degradation - Bordetella pertussis Tohama I
KEGG pathway bpe00280
Organism: Bordetella pertussis Tohama I (Prokaryotes > Bacteria > Betaproteobacteria > Bordetella)
Projected from a reference pathway through KEGG orthologs, so not all of it need apply to this organism.
Class: Metabolism > Amino acid metabolism

Leucine degradation, leucine => acetoacetate + acetyl-CoA (module M00036, partly present)
Step 1: L-Leucine <=> 4-Methyl-2-oxopentanoate. L-Leucine + 2-Oxoglutarate <=> 4-Methyl-2-oxopentanoate + L-Glutamate (R01090, EC 2.6.1.42). Catalysed by branched-chain amino acid aminotransferase: ilvE (BP3398), BP3571.
Step 2: 4-Methyl-2-oxopentanoate + Enzyme N6-(lipoyl)lysine => [Dihydrolipoyllysine-residue (2-methylpropanoyl)transferase] S-(3-methylbutanoyl)dihydrolipoyllysine. Reaction R07601 then R07602. No gene is listed for this step.
Step 3: [Dihydrolipoyllysine-residue (2-methylpropanoyl)transferase] S-(3-methylbutanoyl)dihydrolipoyllysine => 3-Methylbutanoyl-CoA + Enzyme N6-(dihydrolipoyl)lysine. Reaction R04097. No gene is listed for this step.
Step 4: Enzyme N6-(dihydrolipoyl)lysine => Enzyme N6-(lipoyl)lysine. Enzyme N6-(dihydrolipoyl)lysine + NAD+ <=> Enzyme N6-(lipoyl)lysine + NADH + H+ (R07618, EC 1.8.1.4). Catalysed by dihydrolipoyl dehydrogenase: BP1729, lpdA (BP0995), odhL (BP1126), lpdA (BP0618).
Step 5: From the product of step 3: 3-Methylbutanoyl-CoA => 3-Methylcrotonyl-CoA. 3-Methylbutanoyl-CoA + FAD <=> 3-Methylcrotonyl-CoA + FADH2 (R04095, EC 1.3.8.7). Catalysed by acyl-CoA dehydrogenase: BP0310, BP0625.
Step 6: 3-Methylcrotonyl-CoA => 3-Methylglutaconyl-CoA. ATP + 3-Methylcrotonyl-CoA + HCO3- <=> ADP + Orthophosphate + 3-Methylglutaconyl-CoA (R04138, EC 6.4.1.4). Catalysed by 3-methylcrotonyl-CoA carboxylase alpha subunit: accA (BP0449); 3-methylcrotonyl-CoA carboxylase beta subunit: accB (BP0448).
Step 7: 3-Methylglutaconyl-CoA <=> (S)-3-Hydroxy-3-methylglutaryl-CoA. (S)-3-Hydroxy-3-methylglutaryl-CoA <=> 3-Methylglutaconyl-CoA + H2O (R02085, EC 4.2.1.18). Catalysed by methylglutaconyl-CoA hydratase: BP1702.
Step 8: (S)-3-Hydroxy-3-methylglutaryl-CoA => Acetoacetate. (S)-3-Hydroxy-3-methylglutaryl-CoA <=> Acetyl-CoA + Acetoacetate (R01360, EC 4.1.3.4). Catalysed by hydroxymethylglutaryl-CoA lyase: BP3695, hmgcL (BP0556).

Further reactions
  (S)-2-Methylbutanoyl-CoA => 2-Methylbut-2-enoyl-CoA. (S)-2-Methylbutanoyl-CoA + Acceptor <=> 2-Methylbut-2-enoyl-CoA + Reduced acceptor (R03172, EC 1.3.8.7). Catalysed by acyl-CoA dehydrogenase: BP0310, BP0625.
  2-Methylbut-2-enoyl-CoA => (2S,3S)-3-Hydroxy-2-methylbutanoyl-CoA. (2S,3S)-3-Hydroxy-2-methylbutanoyl-CoA <=> 2-Methylbut-2-enoyl-CoA + H2O (R04204, EC 4.2.1.17). Catalysed by enoyl-CoA hydratase: BP3277.
  2-Methylacetoacetyl-CoA => Propanoyl-CoA + Acetyl-CoA. Propanoyl-CoA + Acetyl-CoA <=> CoA + 2-Methylacetoacetyl-CoA (R00927, EC 2.3.1.16). Catalysed by acetyl-CoA acyltransferase: BP0668.
  Acetyl-CoA <=> Acetoacetyl-CoA. 2 Acetyl-CoA <=> CoA + Acetoacetyl-CoA (R00238, EC 2.3.1.16, 2.3.1.9). Catalysed by acetyl-CoA C-acetyltransferase: BP0668, BP2059, BP0332, BP0447, BP0422, BP2099.
  2-Methylpropanoyl-CoA => 2-Methylprop-2-enoyl-CoA. 2-Methylpropanoyl-CoA + Acceptor <=> 2-Methylprop-2-enoyl-CoA + Reduced acceptor (R02661, EC 1.3.8.7). Catalysed by acyl-CoA dehydrogenase: BP0310, BP0625.
  2-Methylprop-2-enoyl-CoA => (S)-3-Hydroxyisobutyryl-CoA. 2-Methylprop-2-enoyl-CoA + H2O <=> (S)-3-Hydroxyisobutyryl-CoA (R04224, EC 4.2.1.17). Catalysed by enoyl-CoA hydratase: BP3277.
  (S)-3-Hydroxyisobutyrate <=> (S)-Methylmalonate semialdehyde. (S)-3-Hydroxyisobutyrate + NAD+ <=> (S)-Methylmalonate semialdehyde + NADH + H+ (R05066, EC 1.1.1.31). Catalysed by 3-hydroxyisobutyrate dehydrogenase: BP3053, mmsB (BP1447), BP1169.
  (S)-Methylmalonate semialdehyde => Methylmalonate. (S)-Methylmalonate semialdehyde + NAD+ + H2O <=> Methylmalonate + NADH + H+ (R03869, EC 1.2.1.3). Catalysed by aldehyde dehydrogenase (NAD+): BP0465.
  3-Methylcrotonyl-CoA <=> 3-Hydroxyisovaleryl-CoA. 3-Hydroxyisovaleryl-CoA <=> 3-Methylcrotonyl-CoA + H2O (R04137, EC 4.2.1.17). Catalysed by enoyl-CoA hydratase: BP3277.
  Acetoacetate <=> Acetoacetyl-CoA. Succinyl-CoA + Acetoacetate <=> Succinate + Acetoacetyl-CoA (R00410, EC 2.8.3.5). Catalysed by 3-oxoacid CoA-transferase subunit B: BP2400.
  L-Valine <=> 3-Methyl-2-oxobutanoic acid. L-Valine + 2-Oxoglutarate <=> 3-Methyl-2-oxobutanoic acid + L-Glutamate (R01214, EC 2.6.1.42). Catalysed by branched-chain amino acid aminotransferase: ilvE, BP3571.
  2-Methyl-3-oxopropanoate => Propanoyl-CoA. 2-Methyl-3-oxopropanoate + CoA + NAD+ <=> Propanoyl-CoA + CO2 + NADH + H+ (R00922, EC 1.2.1.27). Catalysed by malonate-semialdehyde dehydrogenase (acetylating) / methylmalonate-semialdehyde dehydrogenase: BP2417, BP1615.
  L-Isoleucine <=> (S)-3-Methyl-2-oxopentanoic acid. L-Isoleucine + 2-Oxoglutarate <=> (S)-3-Methyl-2-oxopentanoic acid + L-Glutamate (R02199, EC 2.6.1.42). Catalysed by branched-chain amino acid aminotransferase: ilvE, BP3571.
  L-3-Aminoisobutanoate <=> (S)-Methylmalonate semialdehyde. L-Alanine + (S)-Methylmalonate semialdehyde <=> Pyruvate + L-3-Aminoisobutanoate (R04187, EC 2.6.1.18). Catalysed by beta-alanine--pyruvate transaminase: BP3157.
  L-3-Aminoisobutanoate <=> (S)-Methylmalonate semialdehyde. L-3-Aminoisobutanoate + 2-Oxoglutarate <=> (S)-Methylmalonate semialdehyde + L-Glutamate (R04188, EC 2.6.1.22). Catalysed by 4-aminobutyrate aminotransferase / (S)-3-amino-2-methylpropionate transaminase / 5-aminovalerate transaminase: BP2298.
